One subsystem of metaCycRxns (SysBioChalmers/RAVEN), a genome-scale metabolic model of an organism or community that the file does not name: 5 reactions.

- 2-Propanol + NADP ⇌ Acetone + NADPH + H+. Propan-2-ol:NADP+ oxidoreductase (EC 1.1.1.80), no gene assigned.
- Acetone + O2 + Red-NADPH-Hemoprotein-Reductases → Acetol + Flavin + H2O. RXN-8630 (EC 1.14.14.1), no gene assigned.
- Acetol + O2 + Red-NADPH-Hemoprotein-Reductases → 1,1-dihydroxypropan-2-one + Flavin + H2O. RXN-17625, no gene assigned.
- 1,1-dihydroxypropan-2-one → 2-Oxopropanal + H2O. RXN-17626, no gene assigned.
- Acetoacetate + H+ → Acetone + CO2. Acetoacetate carboxy-lyase (EC 4.1.1.4), no gene assigned.

Subsystem: acetone degradation I (to methylglyoxal)